Folate biosynthesis in Latilactobacillus curvatus
Subsystem of Latilactobacillus_curvatus_ELA204023__testmultiplegenomes.RAST.fbamodel (TheMEMOLab/SalmonMicrobialGenomeAtlas_SMGA), a genome-scale metabolic model of Latilactobacillus curvatus. It holds 3 reactions and 4 genes.
The model file names no subsystems; reactions are grouped by the subsystem or pathway that their identifiers have in BiGG, VMH, KEGG or MetaCyc, so a group may be only a fragment of its pathway.

1. 2 5 Diaminopyrimidine nucleoside triphosphate mutase (rxn03421_c0), EC 3.5.4.16
   2,5-Diaminopyrimidine nucleoside triphosphate ⇌ 2,5-Diamino-6-(5'-triphosphoryl-3',4'-trihydroxy-2'-oxopentyl)- amino-4-oxopyrimidine  (cytosol_0)
   Genes: Latilactobacillus_curvatus_ELA204023__testmultiplegenomes.RAST.CDS.637 or Latilactobacillus_curvatus_ELA204023__testmultiplegenomes.RAST.CDS.636

2. 2 Amino 4 hydroxy 6 erythro 1 2 3 trihydroxypropyl dihydropteridine triphosphate hydrolase (rxn03174_c0), EC 3.5.4.16
   2,5-Diamino-6-(5'-triphosphoryl-3',4'-trihydroxy-2'-oxopentyl)- amino-4-oxopyrimidine → H2O + 7,8-Dihydroneopterin 3'-triphosphate  (cytosol_0)
   Genes: Latilactobacillus_curvatus_ELA204023__testmultiplegenomes.RAST.CDS.1435

3. 7,8-dihydropteroate:L-glutamate ligase (ADP-forming) (rxn01603_c0), EC 6.3.2.12, 6.3.2.17
   ATP + L-Glutamate + Dihydropteroate → ADP + Phosphate + H+ + Dihydrofolate  (cytosol_0)
   Genes: Latilactobacillus_curvatus_ELA204023__testmultiplegenomes.RAST.CDS.1472 and Latilactobacillus_curvatus_ELA204023__testmultiplegenomes.RAST.CDS.1472